AGORA2 Streptococcus pneumoniae GA47439: Cholesterol metabolism
Organism: Streptococcus pneumoniae GA47439
3 reactions and 2 genes.

1. Dimethylallyltranstransferase, EC 2.5.1.1
   Dimethylallyl diphosphate + Isopentenyl diphosphate => Geranyl diphosphate + Diphosphate  (cytosol)
   Genes: SPAR119_RS08405 and unknown genes

2. Geranyltranstransferase, EC 2.5.1.10
   Geranyl diphosphate + Isopentenyl diphosphate => Farnesyl diphosphate + Diphosphate  (cytosol)
   Genes: unknown gene and SPAR119_RS08405 and unknown genes

3. Farnesyltranstransferase (Trans, Trans, Cis-Geranylgeranyl Diphosphate-Generating), EC 2.5.1.-
   Farnesyl diphosphate + Isopentenyl diphosphate => Diphosphate + trans,trans,cis-Geranylgeranyl diphosphate  (cytosol)
   Genes: SPAR119_RS04300